One subsystem of AGORA2 Bacteroides vulgatus ERR1203951, a genome-scale metabolic model of Bacteroides vulgatus ERR1203951, version 2.01: 56 reactions and 29 genes.

1. 2,3-Cyclic UMP 3-nucleotidohydrolase, EC 3.1.4.16
   2,3-cyclic UMP(1-) + H2O -> 3-UMP(2-) + H+  (cytosol)
   Genes: ERR1203951.contigs.RAST.CDS.2022
   MetaNetX MNXR34

2. 2,3-Cyclic CMP 3-nucleotidohydrolase, EC 3.1.4.16
   2,3-Cyclic CMP + H2O -> 3-cmp + H+  (cytosol)
   Genes: ERR1203951.contigs.RAST.CDS.2022
   MetaNetX MNXR35

3. 2,3-Cyclic AMP 3-nucleotidohydrolase, EC 3.1.4.16
   2,3-Cyclic AMP + H2O -> 3-AMP(2-) + H+  (cytosol)
   Genes: ERR1203951.contigs.RAST.CDS.2022
   MetaNetX MNXR36

4. 2,3-Cyclic GMP 3-nucleotidohydrolase, EC 3.1.4.16
   2,3-Cyclic GMP + H2O -> 3-GMP + H+  (cytosol)
   Genes: ERR1203951.contigs.RAST.CDS.2022
   MetaNetX MNXR37

5. Adenylate Kinase, EC 2.7.4.3
   AMP + ATP <-> 2 ADP  (cytosol)
   Genes: ERR1203951.contigs.RAST.CDS.1623
   Rhea 12976; KEGG R00127; MetaNetX MNXR95450

6. adenylate kinase (Inorganic triphosphate), EC 2.7.4.3
   AMP + triphosphate(5-) <-> ADP + Diphosphate  (cytosol)
   Genes: ERR1203951.contigs.RAST.CDS.1623
   MetaNetX MNXR480

7. ADPribose Diphosphatase, EC 3.6.1.13
   ADPribose + H2O -> AMP + 2 H+ + alpha-D-Ribose 5-phosphate  (cytosol)
   Genes: ERR1203951.contigs.RAST.CDS.3155 or ERR1203951.contigs.RAST.CDS.3153
   MetaNetX MNXR95480

8. Adenylosuccinate Synthase, EC 6.3.4.4
   L-aspartate + GTP + IMP -> N6-(1,2-Dicarboxyethyl)-AMP + GDP + 2 H+ + phosphate  (cytosol)
   Genes: ERR1203951.contigs.RAST.CDS.3743
   Rhea 15756; KEGG R01135; MetaNetX MNXR95495

9. AMP nucleosidase, EC 3.2.2.4
   AMP + H2O -> Adenine + alpha-D-Ribose 5-phosphate  (cytosol)
   Genes: ERR1203951.contigs.RAST.CDS.3214
   MetaNetX MNXR68363

10. Purine-Nucleoside Phosphorylase (Adenosine), EC 2.4.2.1
   Adenosine + phosphate <-> Adenine + alpha-D-Ribose 1-phosphate  (cytosol)
   Genes: ERR1203951.contigs.RAST.CDS.4473 or ERR1203951.contigs.RAST.CDS.1105
   Rhea 27645; KEGG R01561; MetaNetX MNXR103343

11. Purine-Nucleoside Phosphorylase (Xanthosine), EC 2.4.2.-, 2.4.2.1
   phosphate + xanthosine <-> alpha-D-Ribose 1-phosphate + Xanthine  (cytosol)
   Genes: ERR1203951.contigs.RAST.CDS.1105 or ERR1203951.contigs.RAST.CDS.4473
   Rhea 27641; KEGG R02297; MetaNetX MNXR103349

12. 3, 5-Bisphosphate Nucleotidase, EC 3.1.3.7, 3.1.3.97
   H2O + adenosine 3,5-bismonophosphate(4-) -> AMP + phosphate  (cytosol)
   Genes: ERR1203951.contigs.RAST.CDS.4052
   Rhea 10043; KEGG R00188; MetaNetX MNXR96321

13. ATPcytidine 5-Phosphotransferase, EC 2.7.1.213, 2.7.1.48
   ATP + Cytidine -> ADP + CMP + H+  (cytosol)
   Genes: ERR1203951.contigs.RAST.CDS.3678 or ERR1203951.contigs.RAST.CDS.426
   Rhea 24677; KEGG R00513; MetaNetX MNXR97041

14. cytidine kinase (GTP), EC 2.7.1.213, 2.7.1.48
   Cytidine + GTP -> CMP + GDP + H+  (cytosol)
   Genes: ERR1203951.contigs.RAST.CDS.3678 or ERR1203951.contigs.RAST.CDS.426
   Rhea 28165; KEGG R00517; MetaNetX MNXR97042

15. Cytidylate Kinase (CMP), EC 2.7.4.14, 2.7.4.25
   ATP + CMP <-> ADP + CDP  (cytosol)
   Genes: ERR1203951.contigs.RAST.CDS.4625 or ERR1203951.contigs.RAST.CDS.3498
   Rhea 11603; KEGG R00512; MetaNetX MNXR97047

16. Nucleoside-Diphosphate Kinase (ATP:CDP), EC 2.7.4.6
   ATP + CDP <-> ADP + CTP  (cytosol)
   Genes: ERR1203951.contigs.RAST.CDS.1046
   Rhea 25240; KEGG R00570; MetaNetX MNXR101936

17. ribonucleoside-triphosphate reductase (CTP), EC 1.17.4.2
   CTP + Reduced thioredoxin -> dCTP + H2O + Oxidized thioredoxin  (cytosol)
   Genes: ERR1203951.contigs.RAST.CDS.1653 or ERR1203951.contigs.RAST.CDS.2337
   KEGG R02022; MetaNetX MNXR104076

18. Nucleoside-Diphosphate Kinase (ATP:dCDP), EC 2.7.4.6
   ATP + dCDP <-> ADP + dCTP  (cytosol)
   Genes: ERR1203951.contigs.RAST.CDS.1046
   Rhea 27681; KEGG R02326; MetaNetX MNXR101939

19. Ribonucleoside-Diphosphate Reductase (CDP), EC 1.17.4.1
   CDP + Reduced thioredoxin -> dCDP + H2O + Oxidized thioredoxin  (cytosol)
   Genes: ERR1203951.contigs.RAST.CDS.548 or ERR1203951.contigs.RAST.CDS.549
   KEGG R02024; MetaNetX MNXR104064

20. Cytidylate Kinase (dCMP), EC 2.7.4.13, 2.7.4.14, 2.7.4.25
   ATP + dCMP <-> ADP + dCDP  (cytosol)
   Genes: ERR1203951.contigs.RAST.CDS.4625 or ERR1203951.contigs.RAST.CDS.3498
   Rhea 25097; KEGG R01665; MetaNetX MNXR97053

21. Deoxyguanylate Kinase (dGMP:ATP), EC 2.7.4.12, 2.7.4.13, 2.7.4.8
   ATP + dGMP <-> ADP + dGDP  (cytosol)
   Genes: ERR1203951.contigs.RAST.CDS.1663
   Rhea 12700; KEGG R02090; MetaNetX MNXR97320

22. Nucleoside-Diphosphate Kinase (ATP:dGDP), EC 2.7.4.6
   ATP + dGDP <-> ADP + dGTP  (cytosol)
   Genes: ERR1203951.contigs.RAST.CDS.1046
   Rhea 27693; KEGG R01857; MetaNetX MNXR96118

23. Deoxyuridine Kinase (ATP:Deoxyuridine), EC 2.7.1.145, 2.7.1.21
   ATP + Deoxyuridine -> ADP + dUMP + H+  (cytosol)
   Genes: ERR1203951.contigs.RAST.CDS.3865
   Rhea 28209; KEGG R02099; MetaNetX MNXR97817

24. Thymidylate Synthase, EC 2.1.1.45
   dUMP + 5,10-Methylenetetrahydrofolate -> 7,8-Dihydrofolate + dTMP  (cytosol)
   Genes: ERR1203951.contigs.RAST.CDS.4613
   KEGG R02101; MetaNetX MNXR104889

25. DTMP Kinase, EC 2.7.4.12, 2.7.4.13, 2.7.4.9
   ATP + dTMP -> ADP + dTDP  (cytosol)
   Rhea 13520; KEGG R02094; MetaNetX MNXR97804

26. Nucleoside-Diphosphate Kinase (ATP:dTDP), EC 2.7.4.6
   ATP + dTDP <-> ADP + dTTP  (cytosol)
   Genes: ERR1203951.contigs.RAST.CDS.1046
   Rhea 27685; KEGG R02093; MetaNetX MNXR101937

27. Deoxyuridine Phosphorylase, EC 2.4.2.1, 2.4.2.2, 2.4.2.3, 2.4.2.4
   Deoxyuridine + phosphate <-> 2-Deoxy-D-ribose 1-phosphate + uracil  (cytosol)
   Genes: ERR1203951.contigs.RAST.CDS.4473 or ERR1203951.contigs.RAST.CDS.1105
   Rhea 22827; KEGG R02484; MetaNetX MNXR97818

28. IMP Dehydrogenase, EC 1.1.1.205
   H2O + IMP + NAD+ -> H+ + NADH + Xanthosine 5-phosphate  (cytosol)
   Genes: ERR1203951.contigs.RAST.CDS.4060
   Rhea 11711; KEGG R01130; MetaNetX MNXR100830

29. GMP Synthase, EC 6.3.5.2
   ATP + L-glutamine + H2O + Xanthosine 5-phosphate -> AMP + L-glutamate + GMP + 2 H+ + Diphosphate  (cytosol)
   Rhea 11683; KEGG R01231; MetaNetX MNXR100384

30. Guanylate Kinase (GMP:ATP), EC 2.7.4.8
   ATP + GMP <-> ADP + GDP  (cytosol)
   Genes: ERR1203951.contigs.RAST.CDS.1663
   Rhea 20783; KEGG R00332; MetaNetX MNXR100144

31. guanylate kinase (GMPdATP), EC 2.7.4.8
   dATP + GMP <-> dADP + GDP  (cytosol)
   Genes: ERR1203951.contigs.RAST.CDS.1663
   MetaNetX MNXR69139

32. Nucleoside-Diphosphate Kinase (ATP:dADP), EC 2.7.4.6
   ATP + dADP <-> ADP + dATP  (cytosol)
   Genes: ERR1203951.contigs.RAST.CDS.1046
   Rhea 27677; KEGG R01137; MetaNetX MNXR101940

33. ATP:AMP Phosphotransferase Ec:2.7.4.11
   ATP + dAMP(2-) <-> ADP + dADP  (cytosol)
   Genes: ERR1203951.contigs.RAST.CDS.1623
   MetaNetX MNXR68634

34. 5-Nucleotidase (GMP), EC 3.1.3.5
   GMP + H2O -> Guanosine + phosphate  (cytosol)
   Genes: ERR1203951.contigs.RAST.CDS.2783 or ERR1203951.contigs.RAST.CDS.2022 or ERR1203951.contigs.RAST.CDS.2784
   Rhea 27717; KEGG R01227; MetaNetX MNXR100381

35. 5-Nucleotidase (XMP), EC 3.1.3.5
   H2O + Xanthosine 5-phosphate -> phosphate + xanthosine  (cytosol)
   Genes: ERR1203951.contigs.RAST.CDS.2783 or ERR1203951.contigs.RAST.CDS.2784 or ERR1203951.contigs.RAST.CDS.2022
   Rhea 28533; KEGG R02719; MetaNetX MNXR102029

36. Nucleoside-Diphosphate Kinase (ATP:GDP), EC 2.7.4.6
   ATP + GDP <-> ADP + GTP  (cytosol)
   Genes: ERR1203951.contigs.RAST.CDS.1046
   Rhea 27689; KEGG R00330; MetaNetX MNXR96119

37. Nucleoside-Diphosphate Kinase (ATP:UDP), EC 2.7.4.6
   ATP + UDP <-> ADP + UTP  (cytosol)
   Genes: ERR1203951.contigs.RAST.CDS.1046
   Rhea 25101; KEGG R00156; MetaNetX MNXR101935

38. CTP Synthase (NH3), EC 6.3.4.2
   ATP + Ammonium + UTP -> ADP + CTP + 2 H+ + phosphate  (cytosol)
   Genes: ERR1203951.contigs.RAST.CDS.3255
   Rhea 16600; KEGG R00571; MetaNetX MNXR96944

39. UTPcytidine 5-phosphotransferase, EC 2.7.1.48
   Cytidine + UTP -> CMP + H+ + UDP  (cytosol)
   Genes: ERR1203951.contigs.RAST.CDS.3678 or ERR1203951.contigs.RAST.CDS.426
   MetaNetX MNXR73672

40. ribonucleoside-triphosphate reductase (UTP), EC 1.17.4.2
   Reduced thioredoxin + UTP -> dUTP + H2O + Oxidized thioredoxin  (cytosol)
   Genes: ERR1203951.contigs.RAST.CDS.2337 or ERR1203951.contigs.RAST.CDS.1653
   KEGG R02023; MetaNetX MNXR104079

41. Nucleoside-Diphosphate Kinase (ATP:dUDP), EC 2.7.4.6
   ATP + dUDP <-> ADP + dUTP  (cytosol)
   Genes: ERR1203951.contigs.RAST.CDS.1046
   Rhea 28585; KEGG R02331; MetaNetX MNXR101938

42. 5-Nucleotidase (dAMP), EC 3.1.3.5, 3.1.3.89
   dAMP(2-) + H2O -> 2-deoxyadenosine + phosphate  (cytosol)
   Genes: ERR1203951.contigs.RAST.CDS.2022 or ERR1203951.contigs.RAST.CDS.2784 or ERR1203951.contigs.RAST.CDS.2783
   Rhea 29374; KEGG R02088; MetaNetX MNXR102036

43. 5-Nucleotidase (AMP), EC 3.1.3.5
   AMP + H2O -> Adenosine + phosphate  (cytosol)
   Genes: ERR1203951.contigs.RAST.CDS.2784 or ERR1203951.contigs.RAST.CDS.2022 or ERR1203951.contigs.RAST.CDS.2783
   Rhea 29378; KEGG R00183; MetaNetX MNXR102037

44. 5-Nucleotidase (dGMP), EC 3.1.3.5, 3.1.3.89
   dGMP + H2O -> Deoxyguanosine + phosphate  (cytosol)
   Genes: ERR1203951.contigs.RAST.CDS.2783 or ERR1203951.contigs.RAST.CDS.2022 or ERR1203951.contigs.RAST.CDS.2784
   Rhea 29382; KEGG R01968; MetaNetX MNXR102038

45. guanosine-3,5-bis(diphosphate) 3-diphosphatase, EC 3.1.7.2
   H2O + Guanosine 3,5-bis(diphosphate) -> GDP + Diphosphate  (cytosol)
   Genes: ERR1203951.contigs.RAST.CDS.4852
   MetaNetX MNXR69771

46. Ribonucleoside-Diphosphate Reductase (ADP), EC 1.17.4.1
   ADP + Reduced thioredoxin -> dADP + H2O + Oxidized thioredoxin  (cytosol)
   Genes: ERR1203951.contigs.RAST.CDS.548 or ERR1203951.contigs.RAST.CDS.549
   KEGG R02017; MetaNetX MNXR104060

47. Ribonucleoside-Diphosphate Reductase (GDP), EC 1.17.4.1
   GDP + Reduced thioredoxin -> dGDP + H2O + Oxidized thioredoxin  (cytosol)
   Genes: ERR1203951.contigs.RAST.CDS.548 or ERR1203951.contigs.RAST.CDS.549
   KEGG R02019; MetaNetX MNXR104062

48. Ribonucleoside-Diphosphate Reductase (UDP), EC 1.17.4.1
   Reduced thioredoxin + UDP -> dUDP + H2O + Oxidized thioredoxin  (cytosol)
   Genes: ERR1203951.contigs.RAST.CDS.548 or ERR1203951.contigs.RAST.CDS.549
   KEGG R02018; MetaNetX MNXR104066

49. ribonucleoside-triphosphate reductase (ATP), EC 1.17.4.2
   ATP + Reduced thioredoxin -> dATP + H2O + Oxidized thioredoxin  (cytosol)
   Genes: ERR1203951.contigs.RAST.CDS.2337 or ERR1203951.contigs.RAST.CDS.1653
   KEGG R02014; MetaNetX MNXR104070

50. ribonucleoside-triphosphate reductase (GTP), EC 1.17.4.2
   GTP + Reduced thioredoxin -> dGTP + H2O + Oxidized thioredoxin  (cytosol)
   Genes: ERR1203951.contigs.RAST.CDS.1653 or ERR1203951.contigs.RAST.CDS.2337
   KEGG R02020; MetaNetX MNXR104073

51. Sulfate Adenylyltransferase, EC 2.7.7.4
   ATP + H+ + sulfate -> 5-adenylyl sulfate(2-) + Diphosphate  (cytosol)
   Genes: ERR1203951.contigs.RAST.CDS.4049 or ERR1203951.contigs.RAST.CDS.4048
   KEGG R00529; MetaNetX MNXR104240

52. Adenylyl-Sulfate Kinase, EC 2.7.1.25
   5-adenylyl sulfate(2-) + ATP -> ADP + H+ + Phosphoadenosine phosphosulfate  (cytosol)
   Genes: ERR1203951.contigs.RAST.CDS.4050
   Rhea 24155; KEGG R00509; MetaNetX MNXR95159

53. Thymidine Kinase (ATP:Thymidine), EC 2.7.1.145, 2.7.1.21
   ATP + Thymidine -> ADP + dTMP + H+  (cytosol)
   Genes: ERR1203951.contigs.RAST.CDS.3865
   KEGG R01567; MetaNetX MNXR104885

54. uridylate kinase (UMP), EC 2.7.4.22
   ATP + UMP -> ADP + UDP  (cytosol)

55. ITPcytidine 5-phosphotransferase, EC 2.7.4.14
   Cytidine + ITP(3-) -> CMP + H+ + IDP(3-)  (cytosol)
   Genes: ERR1203951.contigs.RAST.CDS.4625 or ERR1203951.contigs.RAST.CDS.3498
   MetaNetX MNXR73711

56. Nucleoside-Diphosphate Kinase (ATP:IDP), EC 2.7.4.6
   ATP + IDP(3-) <-> ADP + ITP(3-)  (cytosol)
   Genes: ERR1203951.contigs.RAST.CDS.1046
   Rhea 30350; KEGG R00722; MetaNetX MNXR101941

Genes: ERR1203951.contigs.RAST.CDS.2022, ERR1203951.contigs.RAST.CDS.1623, ERR1203951.contigs.RAST.CDS.3155, ERR1203951.contigs.RAST.CDS.3153, ERR1203951.contigs.RAST.CDS.4050, ERR1203951.contigs.RAST.CDS.3743, ERR1203951.contigs.RAST.CDS.3214, ERR1203951.contigs.RAST.CDS.4052, ERR1203951.contigs.RAST.CDS.3255, ERR1203951.contigs.RAST.CDS.3678, ERR1203951.contigs.RAST.CDS.426, ERR1203951.contigs.RAST.CDS.4625, ERR1203951.contigs.RAST.CDS.3498, ERR1203951.contigs.RAST.CDS.1663, ERR1203951.contigs.RAST.CDS.3865, ERR1203951.contigs.RAST.CDS.4473, ERR1203951.contigs.RAST.CDS.1105, ERR1203951.contigs.RAST.CDS.4060, ERR1203951.contigs.RAST.CDS.1046, ERR1203951.contigs.RAST.CDS.2783, ERR1203951.contigs.RAST.CDS.2784, ERR1203951.contigs.RAST.CDS.4852, ERR1203951.contigs.RAST.CDS.548, ERR1203951.contigs.RAST.CDS.549, ERR1203951.contigs.RAST.CDS.2337, ERR1203951.contigs.RAST.CDS.1653, ERR1203951.contigs.RAST.CDS.4049, ERR1203951.contigs.RAST.CDS.4048, ERR1203951.contigs.RAST.CDS.4613

Subsystem: Nucleotide interconversion